One subsystem of AGORA2 Enterococcus faecalis ERV103, a genome-scale metabolic model of Enterococcus faecalis ERV103, version 2.01: 6 reactions and 5 genes.

- 3-hydroxy-L-kynurenine + H+ → 3-Hydroxykynurenamine + CO2 in the cytosol. 3-Hydroxykynurenamine Decarboxy-Lyase (EC 1.1.1.59), encoded by WP_002355939.1.
- 2 Acetyl-CoA ⇌ Acetoacetyl-CoA + CoA in the cytosol. Acetyl Coenzyme A C-Acetyltransferase (EC 2.3.1.9), no gene assigned.
- 5-(beta-Formylethyl)-4,6-dihydroxypicolinate + H2O + NADP+ ⇌ 5-(beta-Carboxyethyl)-4,6-dihydroxypicolinate + 2 H+ + NADPH in the cytosol. 5-(2-Formylethyl)-4,6-dihydroxypicolinate: NADP+ Oxidoreductase, encoded by HMPREF1328_RS15505 or WP_002382160.1.
- 5-(beta-Formylethyl)-4,6-dihydroxypicolinate + H2O + NAD+ ⇌ 5-(beta-Carboxyethyl)-4,6-dihydroxypicolinate + 2 H+ + NADH in the cytosol. 5-(2-Formylethyl)-4,6-dihydroxypicolinate: NAD+ Oxidoreductase, encoded by HMPREF1328_RS15505 or WP_002382160.1.
- 3-hydroxyanthranilate ⇌ 2-Aminophenol + CO2 in the cytosol. 3-Hydroxyanthranilate carboxylyase, encoded by WP_002355939.1.
- 2 3-hydroxyanthranilate + 4 O2 → Cinnavalininate + 2 Hydrogen peroxide + 4 H+ + 2 superoxide in the cytosol. Catalase (EC 1.11.1.6), encoded by WP_002379460.1 or HMPREF1328_RS07175.

Subsystem: Tryptophan metabolism